B_fragilis_NCTC9343 (cumbof/muODE): NADH to cytochrome bo oxidase electron transfer I
Organism: an organism or community that the file does not name
14 reactions and 9 genes.

- H+ + NADH + Menaquinone 7 => NAD + mql7 in the cytosol. quinone reductase (EC 7.1.1.2), encoded by NC_003228_3_1141.
- H+ + NADH + Q => NAD + QH2 in the cytosol. NADH:ubiquinone oxidoreductase (EC 7.1.1.2), encoded by (NC_003228_3_1974 and NC_003228_3_1975 and NC_003228_3_1978 and NC_003228_3_1979 and NC_003228_3_748 and NC_003228_3_749 and NC_003228_3_753 and NC_003228_3_754) or NC_003228_3_1141.
- 5 H+ [cytosol] + NADH [cytosol] + Ubiquinone-8 [cytosol] <=> NAD [cytosol] + 4 H+ [extracellular space] + Ubiquinol-8 [cytosol]. NADH dehydrogenase (ubiquinone-8 & 3 protons) (periplasm) (EC 7.1.1.2), encoded by NC_003228_3_1141.
- H+ + NADH + Ubiquinone-8 => NAD + Ubiquinol-8 in the cytosol. dihydronicotinamide adenine dinucleotide-coenzyme Q reductase (EC 7.1.1.2), encoded by NC_003228_3_1141.
- H+ + NADH + Ubiquinone-6 => NAD + Ubiquinol-6 in the cytosol. Complex I dehydrogenase (EC 7.1.1.2), encoded by NC_003228_3_1141.
- 5 H+ [cytosol] + NADH [cytosol] + Menaquinone 7 [cytosol] => NAD [cytosol] + 4 H+ [extracellular space] + mql7 [cytosol]. NADH dehydrogenase (menaquinone-7 & 4 protons) (EC 7.1.1.2), encoded by NC_003228_3_1141.
- H+ + NADH + methylmenaquinone 7 => NAD + methymenaquinol 7 in the cytosol. NADH dehydrogenase (methylmenaquinone7 & no proton) (EC 7.1.1.2), encoded by NC_003228_3_1141.
- 5 H+ [cytosol] + NADH [cytosol] + methylmenaquinone 7 [cytosol] <=> NAD [cytosol] + 4 H+ [extracellular space] + methymenaquinol 7 [cytosol]. NADH dehydrogenase (methylmenaquinone-7 & 4 protons) (EC 7.1.1.2), encoded by NC_003228_3_1141.
- H+ + NADH + Menaquinone 8 => NAD + Menaquinol 8 in the cytosol. NADH dehydrogenase (menaquinone-8 & 0 protons) (EC 7.1.1.2), encoded by NC_003228_3_1141.
- NAD [cytosol] + 3 H+ [extracellular space] + Menaquinol 8 [cytosol] => 4 H+ [cytosol] + NADH [cytosol] + Menaquinone 8 [cytosol]. NADH dehydrogenase (menaquinone-8 & 3 protons) (periplasm) (EC 7.1.1.2), encoded by NC_003228_3_1141.
- 3 H+ [cytosol] + NADH [cytosol] + Menaquinone 8 [cytosol] => NAD [cytosol] + 2 H+ [extracellular space] + Menaquinol 8 [cytosol]. NADH dehydrogenase (menaquinone-8 & 2 protons) (EC 7.1.1.2), encoded by NC_003228_3_1141.
- NAD [cytosol] + 3 H+ [extracellular space] + 2-Demethylmenaquinol 8 [cytosol] => 4 H+ [cytosol] + NADH [cytosol] + 2-Demethylmenaquinone 8 [cytosol]. NADH dehydrogenase (demethylmenaquinone-8 & 3 protons) (periplasm) (EC 7.1.1.2), encoded by NC_003228_3_1141.
- H+ + NADH + 2-Demethylmenaquinone 8 => NAD + 2-Demethylmenaquinol 8 in the cytosol. quinone reductase (EC 7.1.1.2), encoded by NC_003228_3_1141.
- 3.8 H+ [cytosol] + NADH [cytosol] + 2-Demethylmenaquinone 8 [cytosol] => NAD [cytosol] + 2.8 H+ [extracellular space] + 2-Demethylmenaquinol 8 [cytosol]. NADH dehydrogenase (demethylmenaquinone-8 & 2.8 protons) (EC 7.1.1.2), encoded by NC_003228_3_1141.

Genes: NC_003228_3_1141, NC_003228_3_1974, NC_003228_3_1975, NC_003228_3_1978, NC_003228_3_1979, NC_003228_3_748, NC_003228_3_749, NC_003228_3_753, NC_003228_3_754